R_gnavus (DriesClose/Validation-PaRMMoSaHN): coenzyme A biosynthesis III (archaea)
Organism: an organism or community that the file does not name
4 reactions and 2 genes.

1. (R)-4'-Phosphopantothenate:L-cysteine ligase, EC 6.3.2.5
   CTP + L-Cysteine + 4-phosphopantothenate -> PPi + 2 H+ + CMP + (R)-4'-Phosphopantothenoyl-L-cysteine  (cytosol)
   Genes: BPNJPA_13175
   KEGG R04231; MetaNetX MNXR103119

2. N-[(R)-4'-Phosphopantothenoyl]-L-cysteine carboxy-lyase, EC 4.1.1.36
   H+ + (R)-4'-Phosphopantothenoyl-L-cysteine -> CO2 + Phosphopantetheine  (cytosol)
   Genes: BPNJPA_13175
   KEGG R03269; MetaNetX MNXR103098

3. ATP:pantetheine-4'-phosphate adenylyltransferase, EC 2.7.7.3
   ATP + Phosphopantetheine <-> PPi + Dephospho-CoA  (cytosol)
   Genes: BPNJPA_07365
   KEGG R03035; MetaNetX MNXR95892

4. (R)-4'-Phosphopantothenate:L-cysteine ligase, EC 6.3.2.5
   ATP + L-Cysteine + 4-phosphopantothenate -> PPi + 2 H+ + AMP + (R)-4'-Phosphopantothenoyl-L-cysteine  (cytosol)
   Genes: BPNJPA_13175
   KEGG R04230; MetaNetX MNXR103120